Pathway: Microbial metabolism in diverse environments - Vibrio tarriae (part 2 of 2)
KEGG pathway vti01120
Organism: Vibrio tarriae (Prokaryotes > Bacteria > other Gammaproteobacteria > Vibrio)
Genes are placed on KEGG's reference pathway by orthology. The organism may not use every step.
Only part of this genome's gene assignments is listed here.

Further reactions
Pyruvate <=> Phosphoenolpyruvate. ATP + Pyruvate <=> ADP + Phosphoenolpyruvate (R00200, EC 2.7.1.40). Catalysed by pyruvate kinase: pyk (CEQ48_04855), pyk (CEQ48_08930), CEQ48_16390.
Phosphonoacetaldehyde <=> Acetaldehyde. Phosphonoacetaldehyde + H2O <=> Acetaldehyde + Orthophosphate (R00747, EC 3.11.1.1). Catalysed by phosphonoacetaldehyde hydrolase: CEQ48_00210.
Pyruvate <=> Acetyl-CoA. Pyruvate + CoA + NAD+ <=> Acetyl-CoA + CO2 + NADH + H+ (R00209, EC 1.2.1.104). Catalysed by pyruvate dehydrogenase E1 component: aceE (CEQ48_06965); dihydrolipoyl dehydrogenase: CEQ48_05825, lpdA (CEQ48_06975); pyruvate dehydrogenase E2 component (dihydrolipoyllysine-residue acetyltransferase): aceF (CEQ48_06970).
Pyruvate <=> Acetyl-CoA. Acetyl-CoA + Formate <=> CoA + Pyruvate (R00212, EC 2.3.1.54). Catalysed by formate C-acetyltransferase: pflB (CEQ48_09695).
Succinate semialdehyde <=> Succinate. Succinate semialdehyde + NAD+ + H2O <=> Succinate + NADH + H+ (R00713, EC 1.2.1.16). Catalysed by succinate-semialdehyde dehydrogenase / glutarate-semialdehyde dehydrogenase: gabD.
Succinate semialdehyde <=> Succinate. Succinate semialdehyde + NADP+ + H2O <=> Succinate + NADPH + H+ (R00714, EC 1.2.1.16, 1.2.1.79). Catalysed by succinate-semialdehyde dehydrogenase / glutarate-semialdehyde dehydrogenase: gabD.
L-Glutamate <=> L-Glutamine. 2 L-Glutamate + NADP+ <=> L-Glutamine + 2-Oxoglutarate + NADPH + H+ (R00114, EC 1.4.1.13). Catalysed by glutamate synthase (NADPH) large chain: CEQ48_07145, CEQ48_07155; glutamate synthase (NADPH) small chain: CEQ48_07140, gltD.
L-Glutamate <=> 2-Oxoglutarate. L-Glutamate + NAD+ + H2O <=> 2-Oxoglutarate + Ammonia + NADH + H+ (R00243, EC 1.4.1.2). Catalysed by glutamate dehydrogenase: CEQ48_11560.
2-Oxoglutarate <=> Succinyl-CoA. 2-Oxoglutarate + CoA + NAD+ <=> Succinyl-CoA + CO2 + NADH + H+ (R08549, EC 1.2.1.105). Catalysed by 2-oxoglutarate dehydrogenase E1 component: sucA (CEQ48_08530); dihydrolipoyl dehydrogenase: CEQ48_05825, lpdA; 2-oxoglutarate dehydrogenase E2 component (dihydrolipoamide succinyltransferase): CEQ48_08535.
L-Glutamate <=> L-Glutamyl-tRNA(Glu). tRNA(Glu) + L-Glutamate + ATP <=> L-Glutamyl-tRNA(Glu) + Diphosphate + AMP (R05578, EC 6.1.1.17). Catalysed by glutamyl-tRNA synthetase: CEQ48_07875.
L-Glutamyl-tRNA(Glu) <=> (S)-4-Amino-5-oxopentanoate. L-Glutamyl-tRNA(Glu) + NADPH + H+ <=> (S)-4-Amino-5-oxopentanoate + tRNA(Glu) + NADP+ (R04109, EC 1.2.1.70). Catalysed by glutamyl-tRNA reductase: CEQ48_08115.
(S)-4-Amino-5-oxopentanoate <=> 5-Aminolevulinate. 5-Aminolevulinate <=> (S)-4-Amino-5-oxopentanoate (R02272, EC 5.4.3.8). Catalysed by glutamate-1-semialdehyde 2,1-aminomutase: hemL (CEQ48_15740).
5-Aminolevulinate <=> Porphobilinogen. 2 5-Aminolevulinate <=> Porphobilinogen + 2 H2O (R00036, EC 4.2.1.24). Catalysed by porphobilinogen synthase: CEQ48_19250.
Porphobilinogen <=> Hydroxymethylbilane. 4 Porphobilinogen + H2O <=> Hydroxymethylbilane + 4 Ammonia (R00084, EC 2.5.1.61). Catalysed by hydroxymethylbilane synthase: CEQ48_19315.
Hydroxymethylbilane <=> Uroporphyrinogen III. Hydroxymethylbilane <=> Uroporphyrinogen III + H2O (R03165, EC 4.2.1.75). Catalysed by uroporphyrinogen-III synthase: CEQ48_19310.
Uroporphyrinogen III <=> Precorrin 2. 2 S-Adenosyl-L-methionine + Uroporphyrinogen III <=> 2 S-Adenosyl-L-homocysteine + Precorrin 2 (R03194, EC 2.1.1.107). Catalysed by uroporphyrin-III C-methyltransferase: cobA (CEQ48_06215); uroporphyrin-III C-methyltransferase: CEQ48_19305.
Isocitrate <=> Glyoxylate. Isocitrate <=> Succinate + Glyoxylate (R00479, EC 4.1.3.1). Catalysed by isocitrate/methylisocitrate lyase: CEQ48_15185.
3-Phospho-D-glycerate <=> 3-Phosphonooxypyruvate. 3-Phospho-D-glycerate + NAD+ <=> 3-Phosphonooxypyruvate + NADH + H+ (R01513, EC 1.1.1.95). Catalysed by D-3-phosphoglycerate dehydrogenase / 2-oxoglutarate reductase: CEQ48_00315, CEQ48_06635.
Glycerone phosphate <=> Methylglyoxal. Glycerone phosphate <=> Methylglyoxal + Orthophosphate (R01016, EC 4.2.3.3). Catalysed by methylglyoxal synthase: CEQ48_04840.
D-Ribose 5-phosphate <=> 5-Phospho-alpha-D-ribose 1-diphosphate. ATP + D-Ribose 5-phosphate <=> AMP + 5-Phospho-alpha-D-ribose 1-diphosphate (R01049, EC 2.7.6.1). Catalysed by ribose-phosphate pyrophosphokinase: CEQ48_08100.
L-Lysine <=> N6-Hydroxy-L-lysine. L-Lysine + Oxygen + NADPH + H+ <=> N6-Hydroxy-L-lysine + NADP+ + H2O (R00448, EC 1.14.13.59). Catalysed by lysine N6-hydroxylase: CEQ48_09235.
N6-Hydroxy-L-lysine <=> N6-Acetyl-N6-hydroxy-L-lysine. Acetyl-CoA + N6-Hydroxy-L-lysine <=> CoA + N6-Acetyl-N6-hydroxy-L-lysine (R03168, EC 2.3.1.102). Catalysed by acetyl CoA:N6-hydroxylysine acetyl transferase: CEQ48_09245.
N6-Acetyl-N6-hydroxy-L-lysine <=> N2-Citryl-N6-acetyl-N6-hydroxy-L-lysine. Citrate + N6-Acetyl-N6-hydroxy-L-lysine + ATP <=> N2-Citryl-N6-acetyl-N6-hydroxy-L-lysine + AMP + Diphosphate (R10090, EC 6.3.2.38). Catalysed by N2-citryl-N6-acetyl-N6-hydroxylysine synthase: CEQ48_09250.
N2-Citryl-N6-acetyl-N6-hydroxy-L-lysine <=> Aerobactin. N2-Citryl-N6-acetyl-N6-hydroxy-L-lysine + N6-Acetyl-N6-hydroxy-L-lysine + ATP <=> Aerobactin + AMP + Diphosphate (R10091, EC 6.3.2.39). Catalysed by aerobactin synthase: CEQ48_09240.
Glutaconyl-1-CoA <=> Crotonoyl-CoA. Glutaconyl-1-CoA <=> Crotonoyl-CoA + CO2 (R03028, EC 1.3.8.6, 7.2.4.5). Catalysed by carboxybiotin decarboxylase: CEQ48_14790, CEQ48_16075.
L-Serine <=> O-Acetyl-L-serine. L-Serine + Acetyl-CoA <=> O-Acetyl-L-serine + CoA (R00586, EC 2.3.1.30). Catalysed by serine O-acetyltransferase: CEQ48_05775, CEQ48_14270, CEQ48_14290.
Hydrogen sulfide + O-Acetyl-L-serine <=> Acetate + L-Cysteine. O-Acetyl-L-serine + Hydrogen sulfide <=> L-Cysteine + Acetate (R00897, EC 2.5.1.47). Catalysed by cysteine synthase: CEQ48_13605, cysK (CEQ48_14060).
L-Serine <=> 5,10-Methylenetetrahydromethanopterin. L-Serine + 5,6,7,8-Tetrahydromethanopterin <=> 5,10-Methylenetetrahydromethanopterin + Glycine + H2O (R09099, EC 2.1.2.1). Catalysed by glycine hydroxymethyltransferase: glyA.
2-Phospho-D-glycerate <=> 3-Phospho-D-glycerate (R01518, EC 5.4.2.12). Catalysed by 2,3-bisphosphoglycerate-independent phosphoglycerate mutase: CEQ48_17355.
alpha-D-Glucose 6-phosphate <=> beta-D-Fructose 6-phosphate (R02740, EC 5.3.1.9). Catalysed by glucose-6-phosphate isomerase: CEQ48_17125.
Homogentisate <=> 4-Maleylacetoacetate. Homogentisate + Oxygen <=> 4-Maleylacetoacetate (R02519, EC 1.13.11.5). Catalysed by homogentisate 1,2-dioxygenase: CEQ48_12015.
4-Maleylacetoacetate <=> 4-Fumarylacetoacetate (R03181, EC 5.2.1.2). Catalysed by maleylacetoacetate isomerase: maiA (CEQ48_12005).
4-Hydroxybenzoate <=> Phenol. 4-Hydroxybenzoate <=> Phenol + CO2 (R01238, EC 4.1.1.61). Catalysed by flavin prenyltransferase: CEQ48_06310.
Formate <=> CO2. Formate + NAD+ <=> H+ + CO2 + NADH (R00519, EC 1.17.1.9). Catalysed by formate dehydrogenase iron-sulfur subunit: CEQ48_11460; formate dehydrogenase subunit gamma: CEQ48_11465.
S-(Hydroxymethyl)glutathione <=> S-Formylglutathione. S-(Hydroxymethyl)glutathione + NAD+ <=> S-Formylglutathione + NADH + H+ (R06983, EC 1.1.1.284). Catalysed by S-(hydroxymethyl)glutathione dehydrogenase / alcohol dehydrogenase: CEQ48_14575.
S-Formylglutathione <=> Formate. S-Formylglutathione + H2O <=> Formate + Glutathione (R00527, EC 3.1.2.12). Catalysed by S-formylglutathione hydrolase: fghA (CEQ48_14580).
D-Gluconic acid <=> 6-Phospho-D-gluconate. ATP + D-Gluconic acid <=> ADP + 6-Phospho-D-gluconate (R01737, EC 2.7.1.12). Catalysed by gluconokinase: idnK (CEQ48_17620).
2-Dehydro-3-deoxy-D-gluconate <=> (4S)-4,6-Dihydroxy-2,5-dioxohexanoate. 2-Dehydro-3-deoxy-D-gluconate + NAD+ <=> (4S)-4,6-Dihydroxy-2,5-dioxohexanoate + NADH + H+ (R01542, EC 1.1.1.127). Catalysed by 2-dehydro-3-deoxy-D-gluconate 5-dehydrogenase: kduD (CEQ48_01560).
L-Aspartate 4-semialdehyde <=> (2S,4S)-4-Hydroxy-2,3,4,5-tetrahydrodipicolinate. L-Aspartate 4-semialdehyde + Pyruvate <=> (2S,4S)-4-Hydroxy-2,3,4,5-tetrahydrodipicolinate + H2O (R10147, EC 4.3.3.7). Catalysed by 4-hydroxy-tetrahydrodipicolinate synthase: CEQ48_08210.
3-Hydroxypimeloyl-CoA <=> 3-Oxopimeloyl-CoA. 3-Hydroxypimeloyl-CoA + NAD+ <=> 3-Oxopimeloyl-CoA + NADH + H+ (R05305, EC 1.1.1.35). Catalysed by 3-hydroxyacyl-CoA dehydrogenase / enoyl-CoA hydratase / 3-hydroxybutyryl-CoA epimerase: CEQ48_13675; 3-hydroxyacyl-CoA dehydrogenase / enoyl-CoA hydratase / 3-hydroxybutyryl-CoA epimerase / enoyl-CoA isomerase: fadB.
3-Oxopimeloyl-CoA <=> Glutaryl-CoA. 3-Oxopimeloyl-CoA + CoA <=> Glutaryl-CoA + Acetyl-CoA (R05586, EC 2.3.1.16). Catalysed by acetyl-CoA acyltransferase: fadI, fadA.
Ammonia <=> L-Glutamine. ATP + L-Glutamate + Ammonia <=> ADP + Orthophosphate + L-Glutamine (R00253, EC 6.3.1.2). Catalysed by glutamine synthetase: glnA (CEQ48_19600).
3'-Phosphoadenylyl sulfate <=> Adenylyl sulfate. 3'-Phosphoadenylyl sulfate + H2O <=> Adenylyl sulfate + Orthophosphate (R00508, EC 3.1.3.7). Catalysed by 3'(2'), 5'-bisphosphate nucleotidase: cysQ (CEQ48_19715).
O-Succinyl-L-homoserine + Hydrogen sulfide <=> L-Homocysteine + Succinate (R01288, EC 2.5.1.48). Catalysed by cystathionine gamma-synthase: metB (CEQ48_05625).
Hydrogen sulfide <=> Polysulfide. n Hydrogen sulfide + n Quinone <=> Polysulfide + n Hydroquinone (R10152, EC 1.8.5.4). Catalysed by sulfide:quinone oxidoreductase: CEQ48_05920.
Thiosulfate <=> Sulfite. Thiosulfate + Cyanide ion <=> Sulfite + Thiocyanate (R01931, EC 2.8.1.1). Catalysed by thiosulfate/3-mercaptopyruvate sulfurtransferase: CEQ48_00270; thiosulfate sulfurtransferase: CEQ48_19235; thiosulfate sulfurtransferase: CEQ48_02175.
D-Glucose 1-phosphate <=> UDP-glucose. UTP + D-Glucose 1-phosphate <=> Diphosphate + UDP-glucose (R00289, EC 2.7.7.9). Catalysed by UTP--glucose-1-phosphate uridylyltransferase: galU (CEQ48_16975).
O-Phospho-L-serine <=> L-Serine. O-Phospho-L-serine + H2O <=> L-Serine + Orthophosphate (R00582, EC 3.1.3.3). Catalysed by phosphoserine phosphatase: serB (CEQ48_07290).
(R)-Lactate <=> Pyruvate. (R)-Lactate + NAD+ <=> Pyruvate + NADH + H+ (R00704, EC 1.1.1.28). Catalysed by D-lactate dehydrogenase: CEQ48_01795.
Ethanol <=> Acetaldehyde. Ethanol + NAD+ <=> Acetaldehyde + NADH + H+ (R00754, EC 1.1.1.1). Catalysed by S-(hydroxymethyl)glutathione dehydrogenase / alcohol dehydrogenase: CEQ48_14575; acetaldehyde dehydrogenase / alcohol dehydrogenase: CEQ48_08795.
D-Fructose 1-phosphate <=> Glycerone phosphate. D-Fructose 1-phosphate <=> Glycerone phosphate + D-Glyceraldehyde (R02568, EC 4.1.2.13). Catalysed by fructose-bisphosphate aldolase, class II: CEQ48_16420.
alpha-D-Glucose <=> beta-D-Glucose (R01602, EC 5.1.3.3). Catalysed by aldose 1-epimerase: galM (CEQ48_11120).
D-Glucose 1-phosphate <=> alpha-D-Glucose 6-phosphate (R00959, EC 5.4.2.2). Catalysed by phosphoglucomutase: CEQ48_08490.
Butanal <=> Butanoyl-CoA. Butanal + CoA + NAD+ <=> Butanoyl-CoA + NADH + H+ (R01172, EC 1.2.1.10). Catalysed by acetaldehyde dehydrogenase / alcohol dehydrogenase: CEQ48_08795.
Butanoyl-CoA <=> Crotonoyl-CoA. Butanoyl-CoA + NAD+ <=> Crotonoyl-CoA + NADH + H+ (R01171, EC 1.3.1.44). Catalysed by enoyl-[acyl-carrier protein] reductase / trans-2-enoyl-CoA reductase (NAD+): CEQ48_04510, CEQ48_10365.
Benzoyl phosphate <=> Benzoate. Benzoyl phosphate + H2O <=> Benzoate + Orthophosphate (R01421, EC 3.6.1.7). Catalysed by acylphosphatase: CEQ48_11970.
Pyridoxamine <=> Pyridoxal. Pyridoxamine + H2O + Oxygen <=> Pyridoxal + Ammonia + Hydrogen peroxide (R01710, EC 1.4.3.5). Catalysed by pyridoxamine 5'-phosphate oxidase: pdxH (CEQ48_03065).
Pyridoxine <=> Pyridoxal. Pyridoxine + Oxygen <=> Pyridoxal + Hydrogen peroxide (R01711, EC 1.4.3.5). Catalysed by pyridoxamine 5'-phosphate oxidase: pdxH.
L-Homoserine <=> O-Phospho-L-homoserine. ATP + L-Homoserine <=> ADP + O-Phospho-L-homoserine (R01771, EC 2.7.1.39). Catalysed by homoserine kinase: CEQ48_07205.
O-Phospho-L-homoserine <=> L-Threonine. O-Phospho-L-homoserine + H2O <=> L-Threonine + Orthophosphate (R01466, EC 4.2.3.1). Catalysed by threonine synthase: CEQ48_07210.
L-Threonine <=> Glycine. L-Threonine <=> Glycine + Acetaldehyde (R00751, EC 4.1.2.48). Catalysed by threonine aldolase: CEQ48_04590.
L-Homoserine <=> L-Aspartate 4-semialdehyde. L-Homoserine + NAD+ <=> L-Aspartate 4-semialdehyde + NADH + H+ (R01773, EC 1.1.1.3). Catalysed by bifunctional aspartokinase / homoserine dehydrogenase 1: CEQ48_07200; bifunctional aspartokinase / homoserine dehydrogenase 2: metL.
L-Homoserine <=> L-Aspartate 4-semialdehyde. L-Homoserine + NADP+ <=> L-Aspartate 4-semialdehyde + NADPH + H+ (R01775, EC 1.1.1.3). Catalysed by bifunctional aspartokinase / homoserine dehydrogenase 1: CEQ48_07200; bifunctional aspartokinase / homoserine dehydrogenase 2: metL.
L-Homoserine <=> O-Succinyl-L-homoserine. Succinyl-CoA + L-Homoserine <=> CoA + O-Succinyl-L-homoserine (R01777, EC 2.3.1.46). Catalysed by homoserine O-succinyltransferase/O-acetyltransferase: CEQ48_11025.
Trimethylamine N-oxide <=> Trimethylamine. Trimethylamine + 2 Ferricytochrome c + H2O <=> Trimethylamine N-oxide + 2 Ferrocytochrome c + 2 H+ (R02560, EC 1.7.2.3). Catalysed by trimethylamine-N-oxide reductase (cytochrome c): torA (CEQ48_10610).
N-Succinyl-LL-2,6-diaminoheptanedioate <=> LL-2,6-Diaminoheptanedioate. N-Succinyl-LL-2,6-diaminoheptanedioate + H2O <=> Succinate + LL-2,6-Diaminoheptanedioate (R02734, EC 3.5.1.18). Catalysed by succinyl-diaminopimelate desuccinylase: dapE (CEQ48_08230).
LL-2,6-Diaminoheptanedioate <=> meso-2,6-Diaminoheptanedioate (R02735, EC 5.1.1.7). Catalysed by diaminopimelate epimerase: CEQ48_19345.
meso-2,6-Diaminoheptanedioate <=> L-Lysine. meso-2,6-Diaminoheptanedioate <=> L-Lysine + CO2 (R00451, EC 4.1.1.20). Catalysed by diaminopimelate decarboxylase: lysA (CEQ48_19340).
D-Fructose <=> D-Fructose 1-phosphate. Protein N(pi)-phospho-L-histidine + D-Fructose <=> Protein histidine + D-Fructose 1-phosphate (R03232, EC 2.7.1.202). Catalysed by fructose PTS system EIIBC or EIIC component: CEQ48_05215.
7-Methyl-3-oxo-6-octenoyl-CoA <=> 5-Methylhex-4-enoyl-CoA + Acetyl-CoA. 7-Methyl-3-oxo-6-octenoyl-CoA + CoA <=> 5-Methylhex-4-enoyl-CoA + Acetyl-CoA (R08091, EC 2.3.1.16). Catalysed by acetyl-CoA acyltransferase: fadI, fadA.
(2E)-5-Methylhexa-2,4-dienoyl-CoA <=> 3-Hydroxy-5-methylhex-4-enoyl-CoA. (2E)-5-Methylhexa-2,4-dienoyl-CoA + H2O <=> 3-Hydroxy-5-methylhex-4-enoyl-CoA (R08093, EC 4.2.1.17). Catalysed by 3-hydroxyacyl-CoA dehydrogenase / enoyl-CoA hydratase / 3-hydroxybutyryl-CoA epimerase: CEQ48_13675; 3-hydroxyacyl-CoA dehydrogenase / enoyl-CoA hydratase / 3-hydroxybutyryl-CoA epimerase / enoyl-CoA isomerase: fadB.
3-Hydroxy-5-methylhex-4-enoyl-CoA <=> 5-Methyl-3-oxo-4-hexenoyl-CoA. 3-Hydroxy-5-methylhex-4-enoyl-CoA + NAD+ <=> 5-Methyl-3-oxo-4-hexenoyl-CoA + NADH + H+ (R08094, EC 1.1.1.35). Catalysed by 3-hydroxyacyl-CoA dehydrogenase / enoyl-CoA hydratase / 3-hydroxybutyryl-CoA epimerase: CEQ48_13675; 3-hydroxyacyl-CoA dehydrogenase / enoyl-CoA hydratase / 3-hydroxybutyryl-CoA epimerase / enoyl-CoA isomerase: fadB.
5-Methyl-3-oxo-4-hexenoyl-CoA <=> 3-Methylcrotonyl-CoA. 5-Methyl-3-oxo-4-hexenoyl-CoA + CoA <=> 3-Methylcrotonyl-CoA + Acetyl-CoA (R08095, EC 2.3.1.16). Catalysed by acetyl-CoA acyltransferase: fadI, fadA.
2-Aminoethylphosphonate <=> Phosphonoacetaldehyde. 2-Aminoethylphosphonate + Pyruvate <=> Phosphonoacetaldehyde + L-Alanine (R04152, EC 2.6.1.37). Catalysed by 2-aminoethylphosphonate-pyruvate transaminase: phnW (CEQ48_00200).
O-Phospho-L-serine <=> 3-Phosphonooxypyruvate. O-Phospho-L-serine + 2-Oxoglutarate <=> 3-Phosphonooxypyruvate + L-Glutamate (R04173, EC 2.6.1.52). Catalysed by phosphoserine aminotransferase: CEQ48_12970.
2,3,4,5-Tetrahydrodipicolinate <=> (2S,4S)-4-Hydroxy-2,3,4,5-tetrahydrodipicolinate. 2,3,4,5-Tetrahydrodipicolinate + NAD+ + H2O <=> (2S,4S)-4-Hydroxy-2,3,4,5-tetrahydrodipicolinate + NADH + H+ (R04198, EC 1.17.1.8). Catalysed by 4-hydroxy-tetrahydrodipicolinate reductase: CEQ48_07070.
2,3,4,5-Tetrahydrodipicolinate <=> (2S,4S)-4-Hydroxy-2,3,4,5-tetrahydrodipicolinate. 2,3,4,5-Tetrahydrodipicolinate + NADP+ + H2O <=> (2S,4S)-4-Hydroxy-2,3,4,5-tetrahydrodipicolinate + NADPH + H+ (R04199, EC 1.17.1.8). Catalysed by 4-hydroxy-tetrahydrodipicolinate reductase: CEQ48_07070.
Protoanemonin <=> cis-Acetylacrylate. Protoanemonin + H2O <=> cis-Acetylacrylate (R05510, EC 3.1.1.45). Catalysed by carboxymethylenebutenolidase: CEQ48_15290.
2,3,4,5-Tetrahydrodipicolinate <=> N-Succinyl-2-L-amino-6-oxoheptanedioate. Succinyl-CoA + 2,3,4,5-Tetrahydrodipicolinate + H2O <=> CoA + N-Succinyl-2-L-amino-6-oxoheptanedioate (R04365, EC 2.3.1.117). Catalysed by 2,3,4,5-tetrahydropyridine-2,6-dicarboxylate N-succinyltransferase: dapD (CEQ48_07365).
N-Succinyl-LL-2,6-diaminoheptanedioate <=> N-Succinyl-2-L-amino-6-oxoheptanedioate. N-Succinyl-LL-2,6-diaminoheptanedioate + 2-Oxoglutarate <=> N-Succinyl-2-L-amino-6-oxoheptanedioate + L-Glutamate (R04475, EC 2.6.1.17). Catalysed by acetylornithine/N-succinyldiaminopimelate aminotransferase: CEQ48_05930.
cis-4-Carboxymethylenebut-2-en-4-olide <=> 2-Maleylacetate. cis-4-Carboxymethylenebut-2-en-4-olide + H2O <=> 2-Maleylacetate (R03893, EC 3.1.1.45). Catalysed by carboxymethylenebutenolidase: CEQ48_15290.
trans-3-Chloro-2-propene-1-ol <=> trans-3-Chloroallyl aldehyde. trans-3-Chloro-2-propene-1-ol + NAD+ <=> trans-3-Chloroallyl aldehyde + NADH + H+ (R05233, EC 1.1.1.1). Catalysed by S-(hydroxymethyl)glutathione dehydrogenase / alcohol dehydrogenase: CEQ48_14575; acetaldehyde dehydrogenase / alcohol dehydrogenase: CEQ48_08795.
cis-3-Chloro-2-propene-1-ol <=> cis-3-Chloroallyl aldehyde. cis-3-Chloro-2-propene-1-ol + NAD+ <=> cis-3-Chloroallyl aldehyde + NADH + H+ (R05234, EC 1.1.1.1). Catalysed by S-(hydroxymethyl)glutathione dehydrogenase / alcohol dehydrogenase: CEQ48_14575; acetaldehyde dehydrogenase / alcohol dehydrogenase: CEQ48_08795.
Benzoylacetyl-CoA <=> Benzoyl-CoA. Benzoylacetyl-CoA + CoA <=> Benzoyl-CoA + Acetyl-CoA (R05506, EC 2.3.1.16). Catalysed by acetyl-CoA acyltransferase: fadI, fadA.
cis-2-Chloro-4-carboxymethylenebut-2-en-1,4-olide <=> 2-Chloromaleylacetate. cis-2-Chloro-4-carboxymethylenebut-2-en-1,4-olide + H2O <=> 2-Chloromaleylacetate (R05511, EC 3.1.1.45). Catalysed by carboxymethylenebutenolidase: CEQ48_15290.
trans-4-Carboxymethylenebut-2-en-4-olide <=> 2-Maleylacetate. trans-4-Carboxymethylenebut-2-en-4-olide + H2O <=> 2-Maleylacetate (R06838, EC 3.1.1.45). Catalysed by carboxymethylenebutenolidase: CEQ48_15290.
2,5-Dichloro-carboxymethylenebut-2-en-4-olide <=> 2,5-Dichloro-4-oxohex-2-enedioate. 2,5-Dichloro-carboxymethylenebut-2-en-4-olide + H2O <=> 2,5-Dichloro-4-oxohex-2-enedioate (R06835, EC 3.1.1.45). Catalysed by carboxymethylenebutenolidase: CEQ48_15290.
1-Hydroxymethylnaphthalene <=> 1-Naphthaldehyde. 1-Hydroxymethylnaphthalene + NAD+ <=> 1-Naphthaldehyde + NADH + H+ (R06917, EC 1.1.1.1). Catalysed by S-(hydroxymethyl)glutathione dehydrogenase / alcohol dehydrogenase: CEQ48_14575; acetaldehyde dehydrogenase / alcohol dehydrogenase: CEQ48_08795.
(2-Naphthyl)methanol <=> 2-Naphthaldehyde. (2-Naphthyl)methanol + NAD+ <=> 2-Naphthaldehyde + NADH + H+ (R06927, EC 1.1.1.1). Catalysed by S-(hydroxymethyl)glutathione dehydrogenase / alcohol dehydrogenase: CEQ48_14575; acetaldehyde dehydrogenase / alcohol dehydrogenase: CEQ48_08795.
Trinitrotoluene <=> 4-Hydroxylamino-2,6-dinitrotoluene. Trinitrotoluene + 2 NADPH + 2 H+ <=> 4-Hydroxylamino-2,6-dinitrotoluene + 2 NADP+ + H2O (R08014, EC 1.-.-.-). Catalysed by nitroreductase / dihydropteridine reductase: CEQ48_00355.
Trinitrotoluene <=> 4-Hydroxylamino-2,6-dinitrotoluene. Trinitrotoluene + 2 NADH + 2 H+ <=> 4-Hydroxylamino-2,6-dinitrotoluene + 2 NAD+ + H2O (R08017, EC 1.-.-.-). Catalysed by nitroreductase / dihydropteridine reductase: CEQ48_00355.
Trinitrotoluene <=> 2-Hydroxylamino-4,6-dinitrotoluene. Trinitrotoluene + 2 NADH + 2 H+ <=> 2-Hydroxylamino-4,6-dinitrotoluene + 2 NAD+ + H2O (R08042, EC 1.-.-.-). Catalysed by nitroreductase / dihydropteridine reductase: CEQ48_00355.
5-Fluoromuconolactone <=> 2-Maleylacetate. 5-Fluoromuconolactone + H2O <=> 2-Maleylacetate + Hydrofluoric acid (R08120, EC 3.1.1.45). Catalysed by carboxymethylenebutenolidase: CEQ48_15290.
4-Fluoromuconolactone <=> 2-Maleylacetate. 4-Fluoromuconolactone + H2O <=> 2-Maleylacetate + Hydrofluoric acid (R08121, EC 3.1.1.45). Catalysed by carboxymethylenebutenolidase: CEQ48_15290.
2,3,5-Trichlorodienelactone <=> 2,3,5-Trichloromaleylacetate. 2,3,5-Trichlorodienelactone + H2O <=> 2,3,5-Trichloromaleylacetate (R09136, EC 3.1.1.45). Catalysed by carboxymethylenebutenolidase: CEQ48_15290.
3-Chloro-2-methyldienelactone <=> 3-Chloro-2-methylmaleylacetate. 3-Chloro-2-methyldienelactone + H2O <=> 3-Chloro-2-methylmaleylacetate (R09220, EC 3.1.1.45). Catalysed by carboxymethylenebutenolidase: CEQ48_15290.
2-Chloro-5-methyl-cis-dienelactone <=> 2-Chloro-5-methylmaleylacetate. 2-Chloro-5-methyl-cis-dienelactone + H2O <=> 2-Chloro-5-methylmaleylacetate (R09222, EC 3.1.1.45). Catalysed by carboxymethylenebutenolidase: CEQ48_15290.
Oxamate <=> Ammonia + Oxalate. Oxamate + H2O <=> Oxalate + Ammonia (R11617, EC 3.5.1.126). Catalysed by oxamate amidohydrolase: CEQ48_05380.
3,24-Dioxocholest-4-en-26-oyl-CoA <=> 3-Oxochol-4-en-24-oyl-CoA. 3,24-Dioxocholest-4-en-26-oyl-CoA + CoA <=> 3-Oxochol-4-en-24-oyl-CoA + Propanoyl-CoA (R13467, EC 2.3.1.16). Catalysed by acetyl-CoA acyltransferase: fadI, fadA.
3,22-Dioxochol-4-en-24-oyl-CoA <=> 3-Oxopregnene-20-carboxyl-CoA. 3,22-Dioxochol-4-en-24-oyl-CoA + CoA <=> 3-Oxopregnene-20-carboxyl-CoA + Acetyl-CoA (R13471, EC 2.3.1.16). Catalysed by acetyl-CoA acyltransferase: fadI, fadA.
3-[(3aS,4S,5R,7aS)-5-Hydroxy-7a-methyl-1-oxooctahydro-1H-inden-4-yl]-3-oxopropanoyl-CoA <=> (3aS,4S,5R,7aS)-5-Hydroxy-7a-methyl-1-oxooctahydro-1H-indene-4-carboxyl-CoA + Acetyl-CoA. 3-[(3aS,4S,5R,7aS)-5-Hydroxy-7a-methyl-1-oxooctahydro-1H-inden-4-yl]-3-oxopropanoyl-CoA + CoA <=> (3aS,4S,5R,7aS)-5-Hydroxy-7a-methyl-1-oxooctahydro-1H-indene-4-carboxyl-CoA + Acetyl-CoA (R13479, EC 2.3.1.16). Catalysed by acetyl-CoA acyltransferase: fadI, fadA.
9-Carboxy-6-methyl-3,7-dioxononanoyl-CoA <=> 7-Carboxy-4-methyl-5-oxoheptanoyl-CoA. 9-Carboxy-6-methyl-3,7-dioxononanoyl-CoA + CoA <=> 7-Carboxy-4-methyl-5-oxoheptanoyl-CoA + Acetyl-CoA (R13483, EC 2.3.1.16). Catalysed by acetyl-CoA acyltransferase: fadI, fadA.

Other genes on the map
CEQ48_01580: 5-dehydro-4-deoxy-D-glucuronate isomerase [K01815; EC 5.3.1.17]
torC (CEQ48_10605): trimethylamine-N-oxide reductase (cytochrome c), cytochrome c-type subunit TorC [K03532]
fdx (CEQ48_15105): ferredoxin, 2Fe-2S [K04755]

Modules complete in this genome
Pentose phosphate pathway (Pentose phosphate cycle) (M00004)
Pentose phosphate pathway, oxidative phase, glucose-6P => ribulose-5P (M00006)
Pentose phosphate pathway, non-oxidative phase, fructose-6P => ribose-5P (M00007)
Entner-Doudoroff pathway, glucose-6P => glyceraldehyde-3P + pyruvate (M00008)
Assimilatory sulfate reduction, sulfate => H2S (M00176)
Ascorbate degradation, ascorbate => D-xylulose-5P (M00550)
Phosphate acetyltransferase-acetate kinase pathway, acetyl-CoA => acetate (M00579)
CAM (Crassulacean acid metabolism), dark (M00168)
Methylcitrate cycle (M00982)

Related pathways
Glycolysis / Gluconeogenesis; Citrate cycle (TCA cycle); Pentose phosphate pathway; Fructose and mannose metabolism; Ascorbate and aldarate metabolism; Purine metabolism; Glycine, serine and threonine metabolism; Lysine biosynthesis; Lysine degradation; Tyrosine metabolism; Phenylalanine metabolism; Chlorocyclohexane and chlorobenzene degradation; Benzoate degradation; Fluorobenzoate degradation; Phosphonate and phosphinate metabolism; Inositol phosphate metabolism; Pyruvate metabolism; Toluene degradation; Chloroalkane and chloroalkene degradation; Naphthalene degradation; Aminobenzoate degradation; Glyoxylate and dicarboxylate metabolism; Nitrotoluene degradation; Styrene degradation; Methane metabolism; Carbon fixation by Calvin cycle; Other carbon fixation pathways; Vitamin B6 metabolism; Nicotinate and nicotinamide metabolism; Pinene, camphor and geraniol degradation; Nitrogen metabolism; Sulfur metabolism; Caprolactam degradation
